Tryptophan metabolism in Corynebacterium pseudodiphtheriticum DSM 44287
Subsystem of AGORA2 Corynebacterium pseudodiphtheriticum DSM 44287, a genome-scale metabolic model of Corynebacterium pseudodiphtheriticum DSM 44287, version 2.01. It holds 9 reactions and 10 genes.

1. Acetyl Coenzyme A C-Acetyltransferase, EC 2.3.1.9
   2 Acetyl-CoA <=> Acetoacetyl-CoA + CoA  (cytosol)
   Genes: (O146_RS0100485 or O146_RS0106580) or (O146_RS0106580 or O146_RS0100485 or O146_RS0104560)

2. anthranilate synthase, EC 4.1.3.27
   chorismate + L-glutamine => anthranilate + L-glutamate + H+ + Pyruvate  (cytosol)
   Genes: O146_RS0107965 and O146_RS0107960

3. anthranilate phosphoribosyltransferase, EC 2.4.2.18
   anthranilate + 5-Phospho-alpha-D-ribose 1-diphosphate => Diphosphate + N-(5-Phospho-D-ribosyl)anthranilate  (cytosol)
   Genes: O146_RS0107970

4. phosphoribosylanthranilate isomerase, EC 5.3.1.24
   N-(5-Phospho-D-ribosyl)anthranilate <=> 1-(2-Carboxyphenylamino)-1-deoxy-D-ribulose 5-phosphate  (cytosol)
   Genes: O146_RS11560

5. indole-3-glycerol-phosphate synthase, EC 4.1.1.48
   1-(2-Carboxyphenylamino)-1-deoxy-D-ribulose 5-phosphate + H+ => C-(3-Indolyl)-glycerol 3-phosphate + CO2 + H2O  (cytosol)
   Genes: O146_RS0109010 or O146_RS11560

6. tryptophan synthase (indoleglycerol phosphate), EC 4.2.1.20
   C-(3-Indolyl)-glycerol 3-phosphate + L-serine => Glyceraldehyde 3-phosphate + H2O + L-tryptophan  (cytosol)
   Genes: O146_RS11565 and O146_RS0107985

7. (1S,2R)-1-C-(indol-3-yl)glycerol 3-phosphate, EC 4.2.1.20
   C-(3-Indolyl)-glycerol 3-phosphate <=> Glyceraldehyde 3-phosphate + Indole  (cytosol)
   Genes: O146_RS0107985 and O146_RS11565

8. tryptophan synthase (indole), EC 4.2.1.122, 4.2.1.20
   Indole + L-serine => H2O + L-tryptophan  (cytosol)
   Genes: O146_RS0107985 and O146_RS11565

9. anthranilate synthase 2, EC 4.1.3.27
   chorismate + Ammonium => anthranilate + H2O + H+ + Pyruvate  (cytosol)
   Genes: O146_RS0107960 and O146_RS0107965

Genes: O146_RS0100485, O146_RS0106580, O146_RS0104560, O146_RS0107970, O146_RS0107965, O146_RS0107960, O146_RS0109010, O146_RS11560, O146_RS11565, O146_RS0107985